# Folate biosynthesis - Vibrio sp. NTOU-M3
KEGG pathway vio00790
Organism: Vibrio sp. NTOU-M3 (Prokaryotes > Bacteria > other Gammaproteobacteria > Vibrio)
Projected from a reference pathway through KEGG orthologs, so not all of it need apply to this organism.
Only part of this genome's gene assignments is listed here.
Class: Metabolism > Metabolism of cofactors and vitamins

Tetrahydrofolate biosynthesis, GTP => THF (module M00126, complete in this genome):
1) GTP => Formamidopyrimidine nucleoside triphosphate. GTP + H2O <=> Formamidopyrimidine nucleoside triphosphate (R00428, EC 3.5.4.16). Catalysed by GTP cyclohydrolase IA: folE (AB2S62_21590).
2) Formamidopyrimidine nucleoside triphosphate => 2,5-Diaminopyrimidine nucleoside triphosphate. Formamidopyrimidine nucleoside triphosphate + H2O <=> 2,5-Diaminopyrimidine nucleoside triphosphate + Formate (R05046, EC 3.5.4.16). Catalysed by GTP cyclohydrolase IA: folE.
3) 2,5-Diaminopyrimidine nucleoside triphosphate <=> 2,5-Diamino-6-(5'-triphosphoryl-3',4'-trihydroxy-2'-oxopentyl)-amino-4-oxopyrimidine (R05048, EC 3.5.4.16). Catalysed by GTP cyclohydrolase IA: folE.
4) 2,5-Diamino-6-(5'-triphosphoryl-3',4'-trihydroxy-2'-oxopentyl)-amino-4-oxopyrimidine => 7,8-Dihydroneopterin 3'-triphosphate. 7,8-Dihydroneopterin 3'-triphosphate + H2O <=> 2,5-Diamino-6-(5'-triphosphoryl-3',4'-trihydroxy-2'-oxopentyl)-amino-4-oxopyrimidine (R04639, EC 3.5.4.16). Catalysed by GTP cyclohydrolase IA: folE.
5) 7,8-Dihydroneopterin 3'-triphosphate => Dihydroneopterin phosphate. Reaction R04638.
6) Dihydroneopterin phosphate => 7,8-Dihydroneopterin. Reaction R04621.
- Alternative to steps 5-6: 7,8-Dihydroneopterin 3'-triphosphate => 7,8-Dihydroneopterin. 7,8-Dihydroneopterin 3'-triphosphate + 3 H2O <=> 7,8-Dihydroneopterin + 3 Orthophosphate (R04620, EC 3.1.3.1). Catalysed by alkaline phosphatase: AB2S62_09710.
7) 7,8-Dihydroneopterin => 6-(Hydroxymethyl)-7,8-dihydropterin. 7,8-Dihydroneopterin <=> Glycolaldehyde + 6-(Hydroxymethyl)-7,8-dihydropterin (R03504, EC 4.1.2.25). Catalysed by 7,8-dihydroneopterin aldolase/epimerase/oxygenase: folB (AB2S62_12350).
8) 6-(Hydroxymethyl)-7,8-dihydropterin => 6-Hydroxymethyl-7,8-dihydropterin diphosphate. ATP + 6-(Hydroxymethyl)-7,8-dihydropterin <=> AMP + 6-Hydroxymethyl-7,8-dihydropterin diphosphate (R03503, EC 2.7.6.3). Catalysed by 2-amino-4-hydroxy-6-hydroxymethyldihydropteridine diphosphokinase: folK (AB2S62_12135), folK (AB2S62_12345).
9) From the product of step 7: 6-(Hydroxymethyl)-7,8-dihydropterin => Dihydropteroate. 6-(Hydroxymethyl)-7,8-dihydropterin + 4-Aminobenzoate <=> Dihydropteroate + H2O (R03066, EC 2.5.1.15). Catalysed by dihydropteroate synthase: folP (AB2S62_11960).
10) From the product of step 8: 6-Hydroxymethyl-7,8-dihydropterin diphosphate => Dihydropteroate. 6-Hydroxymethyl-7,8-dihydropterin diphosphate + 4-Aminobenzoate <=> Diphosphate + Dihydropteroate (R03067, EC 2.5.1.15). Catalysed by dihydropteroate synthase: folP.
11) Dihydropteroate => Dihydrofolate. ATP + Dihydropteroate + L-Glutamate <=> ADP + Orthophosphate + Dihydrofolate (R02237, EC 6.3.2.12, 6.3.2.17). Catalysed by dihydrofolate synthase / folylpolyglutamate synthase: folC (AB2S62_10040).
12) Dihydrofolate <=> Tetrahydrofolate. Tetrahydrofolate + NAD+ <=> Dihydrofolate + NADH + H+ (R00936, EC 1.5.1.3). Catalysed by dihydrofolate reductase: folA (AB2S62_01945). Alternatively: Tetrahydrofolate + NADP+ <=> Dihydrofolate + NADPH + H+ (R00939, EC 1.5.1.3). Catalysed by dihydrofolate reductase: folA.

PreQ1 biosynthesis, GTP => 7-Aminomethyl-7-deazaguanine (module M00988, complete in this genome):
1) GTP => Formamidopyrimidine nucleoside triphosphate. Reaction R00428 (folE), as in step 1 of module M00126.
2) Formamidopyrimidine nucleoside triphosphate => 2,5-Diaminopyrimidine nucleoside triphosphate. Reaction R05046 (folE), as in step 2 of module M00126.
3) 2,5-Diaminopyrimidine nucleoside triphosphate => 2,5-Diamino-6-(5'-triphosphoryl-3',4'-trihydroxy-2'-oxopentyl)-amino-4-oxopyrimidine. Reaction R05048 (folE), as in step 3 of module M00126.
4) 2,5-Diamino-6-(5'-triphosphoryl-3',4'-trihydroxy-2'-oxopentyl)-amino-4-oxopyrimidine => 7,8-Dihydroneopterin 3'-triphosphate. Reaction R04639 (folE), as in step 4 of module M00126.
5) 7,8-Dihydroneopterin 3'-triphosphate => 6-Carboxy-5,6,7,8-tetrahydropterin. 7,8-Dihydroneopterin 3'-triphosphate + H2O <=> 6-Carboxy-5,6,7,8-tetrahydropterin + Acetaldehyde + Triphosphate (R09959, EC 4.1.2.50). Catalysed by 6-pyruvoyltetrahydropterin/6-carboxytetrahydropterin synthase: queD (AB2S62_05600).
6) 6-Carboxy-5,6,7,8-tetrahydropterin => 7-Carboxy-7-carbaguanine. 6-Carboxy-5,6,7,8-tetrahydropterin <=> 7-Carboxy-7-carbaguanine + Ammonia (R10002, EC 4.3.99.3). Catalysed by 7-carboxy-7-deazaguanine synthase: queE (AB2S62_07895).
7) 7-Carboxy-7-carbaguanine => 7-Cyano-7-carbaguanine. 2 ATP + Ammonia + 7-Carboxy-7-carbaguanine <=> 2 AMP + 2 Diphosphate + 7-Cyano-7-carbaguanine (R09978, EC 6.3.4.20). Catalysed by 7-cyano-7-deazaguanine synthase: queC (AB2S62_07890).
8) 7-Cyano-7-carbaguanine => 7-Aminomethyl-7-carbaguanine. 7-Aminomethyl-7-carbaguanine + 2 NADP+ <=> 7-Cyano-7-carbaguanine + 2 NADPH + 2 H+ (R07605, EC 1.7.1.13). Catalysed by 7-cyano-7-deazaguanine reductase: queF (AB2S62_10335).

Molybdenum cofactor biosynthesis, GTP => molybdenum cofactor (module M00880, complete in this genome):
1) GTP => (8S)-3',8-Cyclo-7,8-dihydroguanosine 5'-triphosphate. GTP + S-Adenosyl-L-methionine + Reduced acceptor <=> (8S)-3',8-Cyclo-7,8-dihydroguanosine 5'-triphosphate + 5'-Deoxyadenosine + L-Methionine + Acceptor (R09394, EC 4.1.99.22). Catalysed by GTP 3',8-cyclase: moaA (AB2S62_10545).
2) (8S)-3',8-Cyclo-7,8-dihydroguanosine 5'-triphosphate => Precursor Z. (8S)-3',8-Cyclo-7,8-dihydroguanosine 5'-triphosphate + H2O <=> Precursor Z + Diphosphate (R11372, EC 4.6.1.17). Catalysed by cyclic pyranopterin monophosphate synthase: moaC (AB2S62_10535).
3) Precursor Z => Molybdopterin. Precursor Z + 2 Thiocarboxy-[sulfur-carrier protein] <=> Molybdopterin + 2 Sulfur-carrier protein (R09395, EC 2.8.1.12). Catalysed by molybdopterin synthase catalytic subunit: moaE (AB2S62_10525).
4) Molybdopterin => Adenylated molybdopterin. ATP + Molybdopterin <=> Diphosphate + Adenylated molybdopterin (R09726, EC 2.7.7.75). Catalysed by molybdopterin adenylyltransferase: moaB (AB2S62_10540).
5) Adenylated molybdopterin => Molybdoenzyme molybdenum cofactor. Adenylated molybdopterin + Molybdate <=> Molybdoenzyme molybdenum cofactor + AMP + H2O (R09735, EC 2.10.1.1). Catalysed by molybdopterin molybdotransferase: AB2S62_07445, moeA (AB2S62_21585).

Further reactions:
- GTP => 2,5-Diamino-6-(5-phospho-D-ribosylamino)pyrimidin-4(3H)-one. GTP + 4 H2O <=> Formate + 2,5-Diamino-6-(5-phospho-D-ribosylamino)pyrimidin-4(3H)-one + 2 Orthophosphate (R00425, EC 3.5.4.25). Catalysed by GTP cyclohydrolase II: ribA (AB2S62_05710); 3,4-dihydroxy 2-butanone 4-phosphate synthase / GTP cyclohydrolase II: ribBA (AB2S62_03255).
- 7,8-Dihydroneopterin 3'-triphosphate => 6-Pyruvoyltetrahydropterin. 7,8-Dihydroneopterin 3'-triphosphate <=> 6-Pyruvoyltetrahydropterin + Triphosphate (R04286, EC 4.2.3.12). Catalysed by 6-pyruvoyltetrahydropterin/6-carboxytetrahydropterin synthase: queD.
- 7,8-Dihydroneopterin => 7,8-Dihydroxanthopterin. 7,8-Dihydroneopterin + Oxygen <=> 7,8-Dihydroxanthopterin + Formate + Glycolaldehyde (R11037, EC 1.13.11.81). Catalysed by 7,8-dihydroneopterin aldolase/epimerase/oxygenase: folB.
- 7,8-Dihydroneopterin <=> 7,8-Dihydromonapterin (R11073, EC 5.1.99.8). Catalysed by 7,8-dihydroneopterin aldolase/epimerase/oxygenase: folB.
- Dihydrofolate <=> Folate. Dihydrofolate + NAD+ <=> Folate + NADH + H+ (R02235, EC 1.5.1.3). Catalysed by dihydrofolate reductase: folA.
- Folate => Tetrahydrofolate. Tetrahydrofolate + 2 NAD+ <=> Folate + 2 NADH + 2 H+ (R00937, EC 1.5.1.3). Catalysed by dihydrofolate reductase: folA.
- Tetrahydrofolate <=> THF-L-glutamate. ATP + Tetrahydrofolate + L-Glutamate <=> ADP + Orthophosphate + THF-L-glutamate (R00942, EC 6.3.2.17). Catalysed by dihydrofolate synthase / folylpolyglutamate synthase: folC.
- Folate => Tetrahydrofolate. Tetrahydrofolate + 2 NADP+ <=> Folate + 2 NADPH + 2 H+ (R00940, EC 1.5.1.3). Catalysed by dihydrofolate reductase: folA.
- Dihydrofolate <=> Folate. Dihydrofolate + NADP+ <=> Folate + NADPH + H+ (R02236, EC 1.5.1.3). Catalysed by dihydrofolate reductase: folA.
- Tetrahydrobiopterin => 4a-Hydroxytetrahydrobiopterin. L-Phenylalanine + Tetrahydrobiopterin + Oxygen <=> L-Tyrosine + 4a-Hydroxytetrahydrobiopterin (R07211, EC 1.14.16.1). Catalysed by phenylalanine-4-hydroxylase: phhA (AB2S62_20880).
- 4a-Hydroxytetrahydrobiopterin => Dihydrobiopterin. 4a-Hydroxytetrahydrobiopterin <=> Dihydrobiopterin + H2O (R04734, EC 4.2.1.96). Catalysed by 4a-hydroxytetrahydrobiopterin dehydratase: AB2S62_20885.
- 7,8-Dihydrobiopterin => Tetrahydrobiopterin. Tetrahydrobiopterin + NADP+ <=> 7,8-Dihydrobiopterin + NADPH + H+ (R11765, EC 1.5.1.3). Catalysed by dihydrofolate reductase: folA.
- Molybdoenzyme molybdenum cofactor => Guanylyl molybdenum cofactor. Molybdoenzyme molybdenum cofactor + GTP <=> Guanylyl molybdenum cofactor + Diphosphate (R11581, EC 2.7.7.77). Catalysed by molybdenum cofactor guanylyltransferase: mobA (AB2S62_07450).
- Chorismate => 4-Amino-4-deoxychorismate. Chorismate + L-Glutamine <=> 4-Amino-4-deoxychorismate + L-Glutamate (R01716, EC 2.6.1.85). Catalysed by para-aminobenzoate synthetase component II: AB2S62_01240; para-aminobenzoate synthetase component I: pabB (AB2S62_05665).
- 4-Amino-4-deoxychorismate => 4-Aminobenzoate. 4-Amino-4-deoxychorismate <=> 4-Aminobenzoate + Pyruvate (R05553, EC 4.1.3.38). Catalysed by 4-amino-4-deoxychorismate lyase: pabC (AB2S62_04725).
- THF-polyglutamate <=> THF-polyglutamate. ATP + THF-polyglutamate(n) + L-Glutamate <=> ADP + Orthophosphate + THF-polyglutamate(n+1) (R04241, EC 6.3.2.17). Catalysed by dihydrofolate synthase / folylpolyglutamate synthase: folC.

Modules complete in this genome:
- Tetrahydrofolate biosynthesis, GTP => THF (M00126)
- Molybdenum cofactor biosynthesis, GTP => molybdenum cofactor (M00880)
- PreQ1 biosynthesis, GTP => 7-Aminomethyl-7-deazaguanine (M00988)
